KBase model GCF_002075285.2: One carbon pool by folate
Organism: Halomicronema hongdechloris C2206
7 reactions and 7 genes.
The model file names no subsystems; reactions are grouped by the subsystem or pathway that their identifiers have in BiGG, VMH, KEGG or MetaCyc, so a group may be only a fragment of its pathway.

reaction | equation | compartment | EC | gene rule | PMID
5-methyltetrahydrofolate:NADP+ oxidoreductase | NADP + 5-Methyltetrahydrofolate <=> NADPH + H+ + 5-10-Methylenetetrahydrofolate | cytosol | 1.5.1.20 | XM38_RS14925 and XM38_RS16190 | -
5,10-methylenetetrahydrofolate:NADP+ oxidoreductase | NADP + 5-10-Methylenetetrahydrofolate <=> NADPH + 5-10-Methenyltetrahydrofolate | cytosol | 1.5.1.5 | XM38_RS01085 | -
5,10-Methenyltetrahydrofolate 5-hydrolase(decyclizing) | H2O + 5-10-Methenyltetrahydrofolate <=> H+ + 10-Formyltetrahydrofolate | cytosol | 3.5.4.9 | XM38_RS01085 | -
5-methyltetrahydrofolate:NAD+ oxidoreductase | NAD + 5-Methyltetrahydrofolate <=> NADH + H+ + 5-10-Methylenetetrahydrofolate | cytosol | 1.5.1.20 | XM38_RS14925 and XM38_RS16190 | -
5-Formyltetrahydrofolate cyclo-ligase (ADP-forming) | ATP + 5-Formyltetrahydrofolate => ADP + Phosphate + 5-10-Methenyltetrahydrofolate | cytosol | 6.3.3.2 | XM38_RS21615 | -
5,6,7,8-Tetrahydrofolate:NADP+ oxidoreductase | NADP + Tetrahydrofolate <=> NADPH + H+ + Dihydrofolate | cytosol | 1.5.1.3 | XM38_RS13690 and XM38_RS15380 and XM38_RS15375 | -
Dihydrofolate:NADP+ oxidoreductase | NADP + Dihydrofolate <=> NADPH + H+ + Folate | cytosol | 1.5.1.3 | XM38_RS13690 and XM38_RS15380 and XM38_RS15375 | -

Genes: XM38_RS14925, XM38_RS16190, XM38_RS01085, XM38_RS21615, XM38_RS13690, XM38_RS15380, XM38_RS15375